Pathway: Sulfur metabolism - Escherichia coli K-12 DH10B
KEGG pathway ecd00920
Organism: Escherichia coli K-12 DH10B (Prokaryotes > Bacteria > Enterobacteria > Escherichia)
Projected from a reference pathway through KEGG orthologs, so not all of it need apply to this organism.
Class: Metabolism > Energy metabolism

Sulfur is an essential element for life and the metabolism of organic sulfur compounds plays an important role in the global sulfur cycle. Sulfur occurs in various oxidation states ranging from +6 in sulfate to -2 in sulfide (H2S). Sulfate reduction can occur in both an energy consuming assimilatory pathway and an energy producing dissimilatory pathway. The assimilatory pathway, which is found in a wide range of organisms, produces reduced sulfur compounds for the biosynthesis of S-containing amino acids and does not lead to direct excretion of sulfide. In the dissimilatory pathway, which is restricted to obligatory anaerobic bacterial and archaeal lineages, sulfate (or sulfur) is the terminal electron acceptor of the respiratory chain producing large quantities of inorganic sulfide. Both pathways start from the activation of sulfate by reaction with ATP to form adenylyl sulfate (APS). In the assimilatory pathway APS is converted to 3'-phosphoadenylyl sulfate (PAPS) and then reduced to sulfite, and sulfite is further reduced to sulfide by the assimilatory sulfite reductase. In the dissimilatory pathway APS is directly reduced to sulfite, and sulfite is further reduced to sulfide by the dissimilatory sulfite reductase. The capacity for oxidation of sulfur is quite widespread among bacteria and archaea, comprising phototrophs and chemolithoautotrophs. The SOX (sulfur-oxidation) system is a well-known sulfur oxidation pathway and is found in both photosynthetic and non-photosynthetic sulfur-oxidizing bacteria. Green sulfur bacteria and purple sulfur bacteria carry out anoxygenic photosynthesis with reduced sulfur compounds such as sulfide and elemental sulfur, as well as thiosulfate (in some species with the SOX system), as the electron donor for photoautotrophic growth. In some chemolithoautotrophic sulfur oxidizers (such as Thiobacillus denitrificans), it has been suggested that dissimilatory sulfur reduction enzymes operate in the reverse direction, forming a sulfur oxidation pathway from sulfite to APS and then to sulfate.

Cysteine biosynthesis, serine => cysteine (module M00021, complete in this genome)
Step 1: L-Serine => O-Acetyl-L-serine. L-Serine + Acetyl-CoA <=> O-Acetyl-L-serine + CoA (R00586, EC 2.3.1.30). Catalysed by serine O-acetyltransferase: cysE (ECDH10B_3789).
Step 2: O-Acetyl-L-serine + Hydrogen sulfide => L-Cysteine. O-Acetyl-L-serine + Hydrogen sulfide <=> L-Cysteine + Acetate (R00897, EC 2.5.1.47). Catalysed by cysteine synthase: cysK (ECDH10B_2579).

Assimilatory sulfate reduction, sulfate => H2S (module M00176, partly present)
Step 1: Sulfate <=> Adenylyl sulfate. ATP + Sulfate <=> Diphosphate + Adenylyl sulfate (R00529, EC 2.7.7.4). Catalysed by sulfate adenylyltransferase subunit 1: cysN (ECDH10B_2919); sulfate adenylyltransferase subunit 2: cysD (ECDH10B_2920).
Step 2: Adenylyl sulfate => 3'-Phosphoadenylyl sulfate. ATP + Adenylyl sulfate <=> ADP + 3'-Phosphoadenylyl sulfate (R00509, EC 2.7.1.25). Catalysed by adenylylsulfate kinase: cysC (ECDH10B_2918).
Step 3: 3'-Phosphoadenylyl sulfate => Sulfite. Thioredoxin + 3'-Phosphoadenylyl sulfate <=> Thioredoxin disulfide + Sulfite + Adenosine 3',5'-bisphosphate (R02021, EC 1.8.4.8). Catalysed by phosphoadenosine phosphosulfate reductase: cysH (ECDH10B_2930).
Step 4: Sulfite <=> Hydrogen sulfide. Hydrogen sulfide + 3 NADP+ + 3 H2O <=> Sulfite + 3 NADPH + 3 H+ (R00858, EC 1.8.1.2). Catalysed by sulfite reductase (NADPH) flavoprotein alpha-component: cysJ (ECDH10B_2932).

Further reactions
  O-Succinyl-L-homoserine + Hydrogen sulfide => Succinate + L-Homocysteine. O-Succinyl-L-homoserine + Hydrogen sulfide <=> L-Homocysteine + Succinate (R01288, EC 2.5.1.48). Catalysed by cystathionine gamma-synthase: metB (ECDH10B_4128).
  Dimethyl sulfoxide => Dimethyl sulfide. Dimethyl sulfide + Menaquinone + H2O <=> Dimethyl sulfoxide + Menaquinol (R09501, EC 1.8.5.3). Catalysed by anaerobic dimethyl sulfoxide reductase subunit A: dmsA (ECDH10B_0964); anaerobic dimethyl sulfoxide reductase subunit B: dmsB (ECDH10B_0965); anaerobic dimethyl sulfoxide reductase subunit C: dmsC (ECDH10B_0966).
  Thiosulfate => Sulfite. Thiosulfate + Cyanide ion <=> Sulfite + Thiocyanate (R01931, EC 2.8.1.1). Catalysed by thiosulfate/3-mercaptopyruvate sulfurtransferase: sseA (ECDH10B_2687); thiosulfate sulfurtransferase: glpE (ECDH10B_3599); thiosulfate sulfurtransferase: pspE (ECDH10B_1425).
  Thiosulfate <=> Hydrogen sulfide + Sulfite. Thiosulfate + Menaquinol <=> Sulfite + Hydrogen sulfide + Menaquinone (R10149, EC 1.8.5.5). Catalysed by thiosulfate reductase cytochrome b subunit: ydhU (ECDH10B_1804).
  L-Homoserine => O-Succinyl-L-homoserine. Succinyl-CoA + L-Homoserine <=> CoA + O-Succinyl-L-homoserine (R01777, EC 2.3.1.46). Catalysed by homoserine O-succinyltransferase/O-acetyltransferase: metA (ECDH10B_4202).
  Taurine => Sulfite. Taurine + 2-Oxoglutarate + Oxygen <=> Sulfite + Aminoacetaldehyde + Succinate + CO2 (R05320, EC 1.14.11.17). Catalysed by taurine dioxygenase: tauD (ECDH10B_0324).
  Alkanesulfonate => Sulfite. Alkanesulfonate + Reduced FMN + Oxygen <=> Aldehyde + FMN + Sulfite + H2O (R07210, EC 1.14.14.5). Catalysed by FMN reductase: ssuE (ECDH10B_1007); alkanesulfonate monooxygenase: ssuD (ECDH10B_1005).
  Methanesulfonic acid => Sulfite. Methanesulfonic acid + Reduced FMN + Oxygen <=> FMN + Sulfite + H2O + Formaldehyde (R10206, EC 1.14.14.34, 1.14.14.5). Catalysed by FMN reductase: ssuE; alkanesulfonate monooxygenase: ssuD.

Other genes on the map
  cysP (ECDH10B_2590): thiosulfate transporter subunit; periplasmic-binding component of ABC superfamily [K02048]
  sbp (ECDH10B_4106): sulfate transporter subunit; periplasmic-binding component of ABC superfamily [K23163]
  cysU (ECDH10B_2589): sulfate/thiosulfate transporter subunit; membrane component of ABC superfamily [K02046]
  cysW (ECDH10B_2588): sulfate/thiosulfate transporter subunit; membrane component of ABC superfamily [K02047]
  cysA (ECDH10B_2587): sulfate/thiosulfate transporter subunit; ATP-binding component of ABC superfamily [K02045; EC 7.3.2.3]
  tauA (ECDH10B_0321): taurine transporter subunit; periplasmic-binding component of ABC superfamily [K15551]
  tauC (ECDH10B_0323): taurine transporter subunit; membrane component of ABC superfamily [K15552]
  tauB (ECDH10B_0322): taurine transporter subunit; ATP-binding component of ABC superfamily [K10831; EC 7.6.2.7]
  ssuA (ECDH10B_1006): alkanesulfonate transporter subunit; periplasmic-binding component of ABC superfamily [K15553]
  ssuC (ECDH10B_1004): alkanesulfonate transporter subunit; membrane component of ABC superfamily [K15554]
  ssuB (ECDH10B_1003): alkanesulfonate transporter subunit; ATP-binding component of ABC superfamily [K15555; EC 7.6.2.14]

Compounds on the reference map, across all species
Acetate; Succinate; 3'-Phosphoadenylyl sulfate; Adenosine 3',5'-bisphosphate; Sulfate; L-Serine; Acetaldehyde; Sulfur; Sulfite; L-Cysteine; L-Homocysteine; Adenylyl sulfate; Taurine; L-Homoserine; Hydrogen sulfide; Thiosulfate; Methanethiol; Dimethyl sulfide; O-Acetyl-L-serine; O-Succinyl-L-homoserine; Trithionate; Tetrathionate; 2-(Methylthio)ethanesulfonate; S,S-Dimethyl-beta-propiothetin; 3-(Methylthio)propanoate; Dimethyl sulfone; Dimethyl sulfoxide; Methanesulfonic acid; Alkanesulfonate; S-Sulfanylglutathione; Polysulfide; 3-(Methylthio)propanoyl-CoA; 3-(Methylthio)acryloyl-CoA; Protein-trisulfide

Modules complete in this genome
  Cysteine biosynthesis, serine => cysteine (M00021)

Related pathways
  Glycine, serine and threonine metabolism; Cysteine and methionine metabolism; Methane metabolism; Other carbon fixation pathways
